One subsystem of Nitrosococcus_oceani_ATCC_19707_SEED_model (yw595/SEED), a genome-scale metabolic model of Nitrosococcus oceani ATCC 19707: 3 reactions and 3 genes.

1. ATP:acetate phosphotransferase, EC 2.7.2.15
   ATP + Acetate + H+ <=> ADP + Acetylphosphate  (cytosol)
   Genes: peg.2695

2. Orthophosphate:oxaloacetate carboxyl-lyase (phosphorylating), EC 4.1.1.31
   Phosphate + Oxaloacetate + 2 H+ <=> H2O + CO2 + Phosphoenolpyruvate  (cytosol)
   Genes: peg.52

3. Ethanol:NAD+ oxidoreductase, EC 1.1.1.1
   NAD + Ethanol <=> NADH + H+ + Acetaldehyde  (cytosol)
   Genes: peg.2489

Subsystem: Fermentations: Mixed acid